One subsystem of akk_GCF_000020225.1 (Zhangjyfree/fast-mic-manuscript), a genome-scale metabolic model of an organism or community that the file does not name: 8 reactions and 5 genes.

1. L-Asparagine amidohydrolase, EC 3.5.1.38, 3.5.1.2
   H2O + L-Asparagine -> NH3 + L-Aspartate  (cytosol)
   Genes: NC_010655_1_39

2. L-Aspartate ammonia-lyase, EC 3.5.1.38, 3.5.1.2
   L-Aspartate -> NH3 + Fumarate  (cytosol)
   Genes: NC_010655_1_39

3. D-Glutamine amidohydrolase, EC 3.5.1.38, 3.5.1.2
   H2O + D-Glutamine -> NH3 + D-Glutamate  (cytosol)
   Genes: NC_010655_1_39

4. glutamine synthetase, putative, EC 6.3.1.2
   NH3 + ATP + Undecaprenyl-diphospho-N-acetylmuramoyl-(N-acetylglucosamine)-L-alanyl-D-glutamyl-L-lysyl-D-alanyl-D-alanine -> Phosphate + H+ + ADP + Undecaprenyl-diphospho-N-acetylmuramoyl-(N-acetylglucosamine)-L-alanyl-D-glutaminyl-L-lysyl-D-alanyl-D-alanine  (cytosol)
   Genes: NC_010655_1_1254 or NC_010655_1_1260

5. glutamine synthetase, putative, EC 6.3.1.2
   NH3 + ATP + Undecaprenyl-diphospho-N-acetylmuramoyl--N-acetylglucosamine-L-ala-D-glu-meso-2-6-diaminopimeloyl-D-ala-D-ala -> Phosphate + H+ + ADP + Undecaprenyl-diphospho-N-acetylmuramoyl-(N-acetylglucosamine)-L-alanyl-D-glutaminyl-meso-2,6-diaminopimeloyl-D-alanyl-D-alanine  (cytosol)
   Genes: NC_010655_1_1254 or NC_010655_1_1260

6. L-Glutamate:NADP+ oxidoreductase (deaminating), EC 1.4.1.3, 1.4.1.4
   H2O + NADP + L-Glutamate <-> H+ + NH3 + NADPH + 2-Oxoglutarate  (cytosol)
   Genes: NC_010655_1_1255 or NC_010655_1_2061

7. L-Glutamate:ammonia ligase (ADP-forming), EC 6.3.1.2
   NH3 + ATP + L-Glutamate -> Phosphate + H+ + ADP + L-Glutamine  (cytosol)
   Genes: NC_010655_1_1254 or NC_010655_1_1260

8. L-Glutamine amidohydrolase, EC 3.5.1.38, 3.5.1.2
   H2O + L-Glutamine -> NH3 + L-Glutamate  (cytosol)
   Genes: NC_010655_1_39

Subsystem: ammonia assimilation cycle III